model_updatedBiggDatabase (BioSystemsUM/bit-analysis): Reactions with no subsystem (part 2 of 8)
Organism: an organism or community that the file does not name
1121 reactions and 343 genes.

- hpmeACP c 3-Hydroxypimeloyl-[acyl-carrier protein] methyl ester => h2o c H2O H2O + epmeACP c Enoylpimeloyl-[acyl-carrier protein] methyl ester in the cytosol. hpmeACP c→epmeACP c+h2o c (EC 4.2.1.59), encoded by WP_004089335.
- h c H+ + nadph c Nicotinamide adenine dinucleotide phosphate - reduced + epmeACP c Enoylpimeloyl-[acyl-carrier protein] methyl ester => pmeACP c Pimeloyl-[acyl-carrier protein] methyl ester + nadp c Nicotinamide adenine dinucleotide phosphate in the cytosol. epmeACP c+h c+nadph c→nadp c+pmeACP c (EC 1.3.1.10), encoded by WP_004089628.
- h c H+ + nadph c Nicotinamide adenine dinucleotide phosphate - reduced + 3ooctdACP c 3-Oxooctadecanoyl-[acyl-carrier protein] <=> 3hoctaACP c (R)-3-Hydroxyoctadecanoyl-[acyl-carrier protein] + nadp c Nicotinamide adenine dinucleotide phosphate in the cytosol. 3ooctdACP c+h c+nadph c⇌3hoctaACP c+nadp c (EC 1.1.1.100), encoded by WP_004087583 or WP_012382419 or WP_004083473 or WP_004089628 or WP_004089106 or WP_004085289.
- 3hoctaACP c (R)-3-Hydroxyoctadecanoyl-[acyl-carrier protein] => toctd2eACP c Trans-octadec-2-enoyl-[acyl-carrier protein] + h2o c H2O H2O in the cytosol. 3hoctaACP c→h2o c+toctd2eACP c (EC 4.2.1.61), encoded by WP_004088753 or WP_004089335.
- h c H+ + nadph c Nicotinamide adenine dinucleotide phosphate - reduced + toctd2eACP c Trans-octadec-2-enoyl-[acyl-carrier protein] => nadp c Nicotinamide adenine dinucleotide phosphate + ocdcaACP c Octadecanoyl-ACP (n-C18:0ACP) in the cytosol. h c+nadph c+toctd2eACP c→nadp c+ocdcaACP c (EC 1.3.1.10), encoded by WP_004089628.
- h c H+ + nadph c Nicotinamide adenine dinucleotide phosphate - reduced + 5dglcn c 5-Dehydro-D-gluconate <=> glcn c D-Gluconate + nadp c Nicotinamide adenine dinucleotide phosphate in the cytosol. 5dglcn c+h c+nadph c⇌glcn c+nadp c (EC 1.1.1.69), encoded by WP_012382419 or WP_004083473 or WP_004089628 or WP_004089106 or WP_004085289.
- nadp c Nicotinamide adenine dinucleotide phosphate + mlthf c 5,10-Methylenetetrahydrofolate <=> nadph c Nicotinamide adenine dinucleotide phosphate - reduced + methf c 5,10-Methenyltetrahydrofolate in the cytosol. mlthf c+nadp c⇌methf c+nadph c (EC 1.5.1.5), encoded by WP_004088423.
- h2o c H2O H2O + methf c 5,10-Methenyltetrahydrofolate <=> h c H+ + 10fthf c 10-Formyltetrahydrofolate in the cytosol. h2o c+methf c⇌10fthf c+h c (EC 3.5.4.9, 1.5.1.15), encoded by WP_004088423.
- gar c N1-(5-Phospho-D-ribosyl)glycinamide + 10fthf c 10-Formyltetrahydrofolate <=> h c H+ + thf c 5,6,7,8-Tetrahydrofolate + fgam c N2-Formyl-N1-(5-phospho-D-ribosyl)glycinamide in the cytosol. 10fthf c+gar c⇌fgam c+h c+thf c (EC 2.1.2.2), encoded by WP_004088715.
- atp c ATP C10H12N5O13P3 + fgam c N2-Formyl-N1-(5-phospho-D-ribosyl)glycinamide + h2o c H2O H2O + gln L c L-Glutamine => pi c Phosphate + adp c ADP C10H12N5O10P2 + fpram c 2-(Formamido)-N1-(5-phospho-D-ribosyl)acetamidine + h c H+ + glu L c L-Glutamate in the cytosol. atp c+fgam c+gln L c+h2o c→adp c+fpram c+glu L c+h c+pi c (EC 6.3.5.3), encoded by WP_011097732.
- fpram c 2-(Formamido)-N1-(5-phospho-D-ribosyl)acetamidine + atp c ATP C10H12N5O13P3 => pi c Phosphate + adp c ADP C10H12N5O10P2 + 2 h c H+ + air c 5-amino-1-(5-phospho-D-ribosyl)imidazole in the cytosol. atp c+fpram c→adp c+air c+2.0h c+pi c (EC 6.3.3.1), encoded by WP_011098163.
- air c 5-amino-1-(5-phospho-D-ribosyl)imidazole + h2o c H2O H2O => pi c Phosphate + 4ahmmp c 4-Amino-5-hydroxymethyl-2-methylpyrimidine + gcald c Glycolaldehyde + 0.5 o2 c O2 O2 in the cytosol. air c+h2o c→4ahmmp c+gcald c+0.5o2 c+pi c, encoded by WP_172632654.
- 4ahmmp c 4-Amino-5-hydroxymethyl-2-methylpyrimidine + atp c ATP C10H12N5O13P3 => adp c ADP C10H12N5O10P2 + h c H+ + 4ampm c 4-Amino-2-methyl-5-phosphomethylpyrimidine in the cytosol. 4ahmmp c+atp c→4ampm c+adp c+h c (EC 2.7.1.49), encoded by WP_004088681.
- 4ampm c 4-Amino-2-methyl-5-phosphomethylpyrimidine + atp c ATP C10H12N5O13P3 => adp c ADP C10H12N5O10P2 + 2mahmp c 2-Methyl-4-amino-5-hydroxymethylpyrimidine diphosphate in the cytosol. 4ampm c+atp c→2mahmp c+adp c (EC 2.7.4.7), encoded by WP_004088681.
- h c H+ + 2mahmp c 2-Methyl-4-amino-5-hydroxymethylpyrimidine diphosphate + 4mpetz c 4-Methyl-5-(2-phosphoethyl)-thiazole => thmmp c Thiamin monophosphate + ppi c Diphosphate in the cytosol. 2mahmp c+4mpetz c+h c→ppi c+thmmp c (EC 2.5.1.3), encoded by WP_004089901.
- fa6 c Fatty acid (iso-C16:0) + atp c ATP C10H12N5O13P3 + coa c Coenzyme A <=> amp c AMP C10H12N5O7P + ppi c Diphosphate + fa6coa c Iso C160 CoA C37H62N7O17P3S1 in the cytosol. atp c+coa c+fa6 c⇌amp c+ppi c+fa6coa c, encoded by WP_011097553 or WP_004088270 or WP_004088285.
- pi c Phosphate + atp c ATP C10H12N5O13P3 <=> adp c ADP C10H12N5O10P2 + ppi c Diphosphate in the cytosol. atp c+pi c⇌adp c+ppi c, encoded by WP_011098318.
- fa1 c Fatty acid (Iso-C14:0) + atp c ATP C10H12N5O13P3 + coa c Coenzyme A <=> amp c AMP C10H12N5O7P + fa1coa c Iso C140 CoA C35H58N7O17P3S1 + ppi c Diphosphate in the cytosol. atp c+coa c+fa1 c⇌amp c+ppi c+fa1coa c, encoded by WP_011097553 or WP_004088270 or WP_004088285.
- atp c ATP C10H12N5O13P3 + fa9 c Fatty acid (Iso-C17:1) + coa c Coenzyme A <=> amp c AMP C10H12N5O7P + ppi c Diphosphate + fa9coa c Iso C171 CoA C38H62N7O17P3S1 in the cytosol. atp c+coa c+fa9 c⇌amp c+ppi c+fa9coa c, encoded by WP_011097553 or WP_004088270 or WP_004088285.
- orot5p c Orotidine 5'-phosphate + ppi c Diphosphate <=> prpp c 5-Phospho-alpha-D-ribose 1-diphosphate + orot c Orotate C5H3N2O4 in the cytosol. orot5p c+ppi c⇌orot c+prpp c (EC 2.4.2.10), encoded by WP_004087761.
- gua c Guanine + prpp c 5-Phospho-alpha-D-ribose 1-diphosphate => gmp c GMP C10H12N5O8P + ppi c Diphosphate in the cytosol. gua c+prpp c→gmp c+ppi c (EC 2.4.2.7, 2.4.2.8, 2.4.2.22), encoded by WP_004091031.
- gmp c GMP C10H12N5O8P + atp c ATP C10H12N5O13P3 <=> adp c ADP C10H12N5O10P2 + gdp c GDP C10H12N5O11P2 in the cytosol. atp c+gmp c⇌adp c+gdp c (EC 2.7.4.8), encoded by WP_004089000.
- gmp c GMP C10H12N5O8P + datp c DATP C10H12N5O12P3 <=> gdp c GDP C10H12N5O11P2 + dadp c DADP C10H12N5O9P2 in the cytosol. datp c+gmp c⇌dadp c+gdp c (EC 2.7.4.8), encoded by WP_004089000.
- h c H+ + dadp c DADP C10H12N5O9P2 + pep c Phosphoenolpyruvate => datp c DATP C10H12N5O12P3 + pyr c Pyruvate in the cytosol. dadp c+h c+pep c→datp c+pyr c (EC 2.7.1.40), encoded by WP_004088137.
- datp c DATP C10H12N5O12P3 + h2o c H2O H2O => h c H+ + ppi c Diphosphate + damp c DAMP C10H12N5O6P in the cytosol. datp c+h2o c→damp c+h c+ppi c (EC 3.6.1.9, 3.6.1.19), encoded by WP_011097520.
- damp c DAMP C10H12N5O6P + atp c ATP C10H12N5O13P3 <=> adp c ADP C10H12N5O10P2 + dadp c DADP C10H12N5O9P2 in the cytosol. atp c+damp c⇌adp c+dadp c (EC 2.7.4.3, 2.7.4.11, 2.7.4.13), encoded by WP_004087997.
- dadp c DADP C10H12N5O9P2 + atp c ATP C10H12N5O13P3 <=> adp c ADP C10H12N5O10P2 + datp c DATP C10H12N5O12P3 in the cytosol. atp c+dadp c⇌adp c+datp c (EC 2.7.4.6), encoded by WP_004083578 or WP_004087997.
- damp c DAMP C10H12N5O6P + h2o c H2O H2O => pi c Phosphate + dad 2 c Deoxyadenosine in the cytosol. damp c+h2o c→dad 2 c+pi c (EC 3.1.3.5, 3.1.3.89), encoded by WP_004084374.
- orn c Ornithine + cbp c Carbamoyl phosphate <=> pi c Phosphate + h c H+ + citr L c L-Citrulline in the cytosol. cbp c+orn c⇌citr L c+h c+pi c (EC 2.1.3.3), encoded by WP_038231721 or WP_004087894.
- orn__L_c_L Ornithine C5H13N2O2 + cbp c Carbamoyl phosphate <=> pi c Phosphate + h c H+ + citr L c L-Citrulline in the cytosol. cbp c+orn L c⇌citr L c+h c+pi c (EC 2.1.3.3), encoded by WP_038231721 or WP_004087894.
- citr L c L-Citrulline + asp L c L-Aspartate + atp c ATP C10H12N5O13P3 => amp c AMP C10H12N5O7P + argsuc c N(omega)-(L-Arginino)succinate + h c H+ + ppi c Diphosphate in the cytosol. asp L c+atp c+citr L c→amp c+argsuc c+h c+ppi c (EC 6.3.4.5), encoded by WP_011097576.
- argsuc c N(omega)-(L-Arginino)succinate <=> arg L c L-Arginine + fum c Fumarate in the cytosol. argsuc c⇌arg L c+fum c (EC 4.3.2.1), encoded by WP_004087890.
- trnaarg c TRNA(Arg) + arg L c L-Arginine + atp c ATP C10H12N5O13P3 => amp c AMP C10H12N5O7P + argtrna c L-Arginyl-tRNA(Arg) + ppi c Diphosphate in the cytosol. arg L c+atp c+trnaarg c→amp c+argtrna c+ppi c (EC 6.1.1.19), encoded by WP_011097507.
- arg L c L-Arginine + atp c ATP C10H12N5O13P3 <=> adp c ADP C10H12N5O10P2 + h c H+ + argp c L Arginine phosphate C6H14N4O5P in the cytosol. arg L c+atp c⇌adp c+h c+argp c (EC 2.7.3.3), no gene assigned.
- h c H+ + g1p c D-Glucose 1-phosphate + dttp c DTTP C10H13N2O14P3 => ppi c Diphosphate + dtdpglu c DTDPglucose in the cytosol. dttp c+g1p c+h c→dtdpglu c+ppi c (EC 2.7.7.24), encoded by WP_004572935 or WP_004088424.
- dtdpglu c DTDPglucose => dtdp4d6dg c DTDP-4-dehydro-6-deoxy-D-glucose + h2o c H2O H2O in the cytosol. dtdpglu c→dtdp4d6dg c+h2o c (EC 4.2.1.46), encoded by WP_011097543 or WP_004088689 or WP_004088268.
- 2 h c H+ + 2 flxr c Flavodoxin reduced + ctp c CTP C9H12N3O14P3 => dctp c DCTP C9H12N3O13P3 + 2 flxso c Flavodoxin semi oxidized + h2o c H2O H2O in the cytosol. ctp c+2.0flxr c+2.0h c→dctp c+2.0flxso c+h2o c, no gene assigned.
- dctp c DCTP C9H12N3O13P3 + h2o c H2O H2O => dcmp c DCMP C9H12N3O7P + h c H+ + ppi c Diphosphate in the cytosol. dctp c+h2o c→dcmp c+h c+ppi c (EC 3.6.1.9, 3.6.1.12, 3.6.1.65), encoded by WP_011097520.
- dcmp c DCMP C9H12N3O7P + atp c ATP C10H12N5O13P3 <=> adp c ADP C10H12N5O10P2 + dcdp c DCDP C9H12N3O10P2 in the cytosol. atp c+dcmp c⇌adp c+dcdp c (EC 2.7.4.25, 2.7.4.14, 2.7.4.13), encoded by WP_004088434.
- dcdp c DCDP C9H12N3O10P2 + atp c ATP C10H12N5O13P3 <=> adp c ADP C10H12N5O10P2 + dctp c DCTP C9H12N3O13P3 in the cytosol. atp c+dcdp c⇌adp c+dctp c (EC 2.7.4.6), encoded by WP_004083578 or WP_004087997.
- dcmp c DCMP C9H12N3O7P + h2o c H2O H2O => pi c Phosphate + dcyt c Deoxycytidine in the cytosol. dcmp c+h2o c→dcyt c+pi c (EC 3.1.3.5, 3.1.3.89), encoded by WP_004084374.
- pi c Phosphate + h c H+ + ddcaACP c Dodecanoyl-ACP (n-C12:0ACP) => ACP c Acyl carrier protein + ddcap c Dodecanoly-phosphate (n-C12:0) in the cytosol. ddcaACP c+h c+pi c→ACP c+ddcap c, no gene assigned.
- ACP c Acyl carrier protein + ocdcea c Octadecenoate (n-C18:1) + atp c ATP C10H12N5O13P3 => amp c AMP C10H12N5O7P + octeACP c Cis-octadec-11-enoyl-[acyl-carrier protein] (n-C18:1) + ppi c Diphosphate in the cytosol. ACP c+atp c+ocdcea c→amp c+octeACP c+ppi c, no gene assigned.
- pi c Phosphate + h c H+ + octeACP c Cis-octadec-11-enoyl-[acyl-carrier protein] (n-C18:1) => ACP c Acyl carrier protein + ocdceap c Octadecanoyl-phosphate (n-C18:1) in the cytosol. h c+octeACP c+pi c→ACP c+ocdceap c, no gene assigned.
- ttdcea c Tetradecenoate (n-C14:1) + ACP c Acyl carrier protein + atp c ATP C10H12N5O13P3 => amp c AMP C10H12N5O7P + tdeACP c Cis-tetradec-7-enoyl-[acyl-carrier protein] (n-C14:1) + ppi c Diphosphate in the cytosol. ACP c+atp c+ttdcea c→amp c+ppi c+tdeACP c (EC 6.2.1.20), no gene assigned.
- tdeACP c Cis-tetradec-7-enoyl-[acyl-carrier protein] (n-C14:1) + glyc3p c Glycerol 3-phosphate => 1tdec7eg3p c 1-tetradec-7-enoyl-sn-glycerol 3-phosphate + ACP c Acyl carrier protein in the cytosol. glyc3p c+tdeACP c→1tdec7eg3p c+ACP c (EC 2.3.1.15), no gene assigned.
- uacgam c UDP-N-acetyl-D-glucosamine + 3hmrsACP c (R)-3-Hydroxytetradecanoyl-[acyl-carrier protein] <=> ACP c Acyl carrier protein + u3aga c UDP-3-O-(3-hydroxytetradecanoyl)-N-acetylglucosamine in the cytosol. 3hmrsACP c+uacgam c⇌ACP c+u3aga c (EC 2.3.1.129), no gene assigned.
- octa c Octanoate (n-C8:0) + ACP c Acyl carrier protein + atp c ATP C10H12N5O13P3 => amp c AMP C10H12N5O7P + ocACP c Octanoyl-ACP (n-C8:0ACP) + ppi c Diphosphate in the cytosol. ACP c+atp c+octa c→amp c+ocACP c+ppi c, no gene assigned.
- ocACP c Octanoyl-ACP (n-C8:0ACP) + h c H+ + malACP c Malonyl-[acyl-carrier protein] => co2 c CO2 CO2 + ACP c Acyl carrier protein + 3odecACP c 3-Oxodecanoyl-[acyl-carrier protein] in the cytosol. h c+malACP c+ocACP c→3odecACP c+ACP c+co2 c (EC 2.3.1.86), encoded by WP_011098136.
- h c H+ + nadph c Nicotinamide adenine dinucleotide phosphate - reduced + 3odecACP c 3-Oxodecanoyl-[acyl-carrier protein] <=> nadp c Nicotinamide adenine dinucleotide phosphate + 3hdecACP c (R)-3-Hydroxydecanoyl-[acyl-carrier protein] in the cytosol. 3odecACP c+h c+nadph c⇌3hdecACP c+nadp c (EC 1.1.1.100, 2.3.1.86, 2.3.1.85), encoded by WP_004087583 or WP_012382419 or WP_004083473 or WP_004089628 or WP_004089106 or WP_004085289.
- 3hdecACP c (R)-3-Hydroxydecanoyl-[acyl-carrier protein] => tdec2eACP c Trans-Dec-2-enoyl-[acyl-carrier protein] + h2o c H2O H2O in the cytosol. 3hdecACP c→h2o c+tdec2eACP c (EC 2.3.1.86, 2.3.1.85, 4.2.1.59, 4.2.1.58, 4.2.1.60, 4.2.1.61), encoded by WP_004088753 or WP_004089335.
- tdec2eACP c Trans-Dec-2-enoyl-[acyl-carrier protein] <=> cdec3eACP c Cis-dec-3-enoyl-[acyl-carrier protein] (n-C10:1) in the cytosol. tdec2eACP c⇌cdec3eACP c, encoded by WP_004088753.
- h c H+ + malACP c Malonyl-[acyl-carrier protein] + cdec3eACP c Cis-dec-3-enoyl-[acyl-carrier protein] (n-C10:1) => co2 c CO2 CO2 + ACP c Acyl carrier protein + 3ocddec5eACP c 3-oxo-cis-dodec-5-enoyl-[acyl-carrier protein] in the cytosol. cdec3eACP c+h c+malACP c→3ocddec5eACP c+ACP c+co2 c (EC 2.3.1.41), encoded by WP_011098136.
- h c H+ + nadph c Nicotinamide adenine dinucleotide phosphate - reduced + 3ocddec5eACP c 3-oxo-cis-dodec-5-enoyl-[acyl-carrier protein] => nadp c Nicotinamide adenine dinucleotide phosphate + 3hcddec5eACP c (R)-3-hydroxy-cis-dodec-5-enoyl-[acyl-carrier protein] in the cytosol. 3ocddec5eACP c+h c+nadph c→3hcddec5eACP c+nadp c (EC 1.1.1.100), encoded by WP_004087583 or WP_012382419 or WP_004083473 or WP_004089628 or WP_004089106 or WP_004085289.
- 3hcddec5eACP c (R)-3-hydroxy-cis-dodec-5-enoyl-[acyl-carrier protein] => t3c5ddeceACP c Trans-3-cis-5-dodecenoyl-[acyl-carrier protein] + h2o c H2O H2O in the cytosol. 3hcddec5eACP c→h2o c+t3c5ddeceACP c (EC 4.2.1.61), encoded by WP_004088753 or WP_004089335.
- h c H+ + nadh c Nicotinamide adenine dinucleotide - reduced + t3c5ddeceACP c Trans-3-cis-5-dodecenoyl-[acyl-carrier protein] => nad c Nicotinamide adenine dinucleotide + cddec5eACP c Cis-dodec-5-enoyl-[acyl-carrier protein] (n-C12:1) in the cytosol. h c+nadh c+t3c5ddeceACP c→cddec5eACP c+nad c (EC 1.3.1.9), encoded by WP_004089628.
- h c H+ + malACP c Malonyl-[acyl-carrier protein] + cddec5eACP c Cis-dodec-5-enoyl-[acyl-carrier protein] (n-C12:1) => co2 c CO2 CO2 + ACP c Acyl carrier protein + 3ocmrs7eACP c 3-oxo-cis-myristol-7-eoyl-[acyl-carrier protein] in the cytosol. cddec5eACP c+h c+malACP c→3ocmrs7eACP c+ACP c+co2 c (EC 2.3.1.41), encoded by WP_011098136.
- h c H+ + nadph c Nicotinamide adenine dinucleotide phosphate - reduced + 3ocmrs7eACP c 3-oxo-cis-myristol-7-eoyl-[acyl-carrier protein] => 3hcmrs7eACP c (R)-3-hydroxy-cis-myristol-7-eoyl-[acyl-carrier protein] + nadp c Nicotinamide adenine dinucleotide phosphate in the cytosol. 3ocmrs7eACP c+h c+nadph c→3hcmrs7eACP c+nadp c (EC 1.1.1.100), encoded by WP_004087583 or WP_012382419 or WP_004083473 or WP_004089628 or WP_004089106 or WP_004085289.
- 3hcmrs7eACP c (R)-3-hydroxy-cis-myristol-7-eoyl-[acyl-carrier protein] => t3c7mrseACP c Trans-3-cis-7-myristoleoyl-[acyl-carrier protein] + h2o c H2O H2O in the cytosol. 3hcmrs7eACP c→h2o c+t3c7mrseACP c (EC 4.2.1.61), encoded by WP_004088753 or WP_004089335.
- h c H+ + nadh c Nicotinamide adenine dinucleotide - reduced + t3c7mrseACP c Trans-3-cis-7-myristoleoyl-[acyl-carrier protein] => tdeACP c Cis-tetradec-7-enoyl-[acyl-carrier protein] (n-C14:1) + nad c Nicotinamide adenine dinucleotide in the cytosol. h c+nadh c+t3c7mrseACP c→nad c+tdeACP c (EC 1.3.1.9), encoded by WP_004089628.
- imp c IMP C10H11N4O8P + nad c Nicotinamide adenine dinucleotide + h2o c H2O H2O => h c H+ + nadh c Nicotinamide adenine dinucleotide - reduced + xmp c Xanthosine 5'-phosphate in the cytosol. h2o c+imp c+nad c→h c+nadh c+xmp c (EC 1.1.1.205), encoded by WP_004088422.
- 4 h c H+ + uppg3 c Uroporphyrinogen III => 4 co2 c CO2 CO2 + cpppg3 c Coproporphyrinogen III in the cytosol. 4.0h c+uppg3 c→4.0co2 c+cpppg3 c (EC 4.1.1.37), encoded by WP_004090618.
- 2 h c H+ + cpppg3 c Coproporphyrinogen III + o2 c O2 O2 => 2 co2 c CO2 CO2 + 2 h2o c H2O H2O + pppg9 c Protoporphyrinogen IX in the cytosol. cpppg3 c+2.0h c+o2 c→2.0co2 c+2.0h2o c+pppg9 c (EC 1.3.3.3), encoded by WP_011097474 or WP_038231889.
- 3 h c H+ + 3 nadph c Nicotinamide adenine dinucleotide phosphate - reduced + menecyart c 24-Methylenecycloartanol + 3 o2 c O2 O2 => co2 c CO2 CO2 + cyeuol c Cycloeucalenol + 3 nadp c Nicotinamide adenine dinucleotide phosphate + 4 h2o c H2O H2O in the cytosol. 3.0h c+3.0nadph c+3.0o2 c+menecyart c→co2 c+4.0h2o c+3.0nadp c+cyeuol c, no gene assigned.
- icit c Isocitrate + nadp c Nicotinamide adenine dinucleotide phosphate <=> akg c 2-Oxoglutarate + nadph c Nicotinamide adenine dinucleotide phosphate - reduced + co2 c CO2 CO2 in the cytosol. icit c+nadp c⇌akg c+co2 c+nadph c (EC 1.1.1.42), encoded by WP_011098088.
- akg c 2-Oxoglutarate + sucorn c N2-Succinyl-L-ornithine => glu L c L-Glutamate + sucgsa c N2-Succinyl-L-glutamate 5-semialdehyde in the cytosol. akg c+sucorn c→glu L c+sucgsa c (EC 2.6.1.81), encoded by WP_004089174.
- glu L c L-Glutamate + 3php c 3-Phosphohydroxypyruvate => pser L c O-Phospho-L-serine + akg c 2-Oxoglutarate in the cytosol. 3php c+glu L c→akg c+pser L c (EC 2.6.1.52), encoded by WP_011098070.
- 4abut c 4-Aminobutanoate + akg c 2-Oxoglutarate => sucsal c Succinic semialdehyde + glu L c L-Glutamate in the cytosol. 4abut c+akg c→glu L c+sucsal c (EC 2.6.1.19), encoded by WP_004089174 or WP_012382421.
- glu L c L-Glutamate + atp c ATP C10H12N5O13P3 + nh4 c Ammonium => pi c Phosphate + adp c ADP C10H12N5O10P2 + h c H+ + gln L c L-Glutamine in the cytosol. atp c+glu L c+nh4 c→adp c+gln L c+h c+pi c (EC 6.3.1.2), encoded by WP_004572827.
- h2o c H2O H2O + gln L c L-Glutamine => glu L c L-Glutamate + nh4 c Ammonium in the cytosol. gln L c+h2o c→glu L c+nh4 c (EC 1.4.1.13, 1.4.7.1, 6.3.5.2, 6.3.5.5, 6.3.5.4, 3.5.1.38, 3.5.1.2, 4.3.3.6, 6.3.4.2), encoded by WP_011097527 or WP_011098135.
- glu L c L-Glutamate + ohpb c 2-Oxo-3-hydroxy-4-phosphobutanoate <=> akg c 2-Oxoglutarate + phthr c O-Phospho-4-hydroxy-L-threonine in the cytosol. glu L c+ohpb c⇌akg c+phthr c (EC 2.6.1.52), encoded by WP_011098070.
- akg c 2-Oxoglutarate + cys L c L-Cysteine <=> glu L c L-Glutamate + mercppyr c Mercaptopyruvate in the cytosol. akg c+cys L c⇌glu L c+mercppyr c (EC 2.6.1.1, 2.6.1.3), encoded by WP_004088476.
- akg c 2-Oxoglutarate + ala L c L-Alanine <=> glu L c L-Glutamate + pyr c Pyruvate in the cytosol. akg c+ala L c⇌glu L c+pyr c (EC 2.6.1.2), encoded by WP_004088476 or WP_004090963.
- akg c 2-Oxoglutarate + sl26da c N-Succinyl-LL-2,6-diaminoheptanedioate <=> glu L c L-Glutamate + sl2a6o c N-Succinyl-2-L-amino-6-oxoheptanedioate in the cytosol. akg c+sl26da c⇌glu L c+sl2a6o c (EC 2.6.1.17), encoded by WP_004089174.
- akg c 2-Oxoglutarate + ile L c L-Isoleucine <=> glu L c L-Glutamate + 3mop c (S)-3-Methyl-2-oxopentanoate in the cytosol. akg c+ile L c⇌3mop c+glu L c (EC 2.6.1.42), encoded by WP_011097801.
- nad c Nicotinamide adenine dinucleotide + 3mop c (S)-3-Methyl-2-oxopentanoate + coa c Coenzyme A => 2mbcoa c 2-Methylbutanoyl-CoA + nadh c Nicotinamide adenine dinucleotide - reduced + co2 c CO2 CO2 in the cytosol. 3mop c+coa c+nad c→co2 c+nadh c+2mbcoa c (EC 1.2.1.25), no gene assigned.
- 2mbcoa c 2-Methylbutanoyl-CoA + 14 h c H+ + 10 nadph c Nicotinamide adenine dinucleotide phosphate - reduced + 5 malcoa c Malonyl CoA C24H33N7O19P3S => 5 co2 c CO2 CO2 + 10 nadp c Nicotinamide adenine dinucleotide phosphate + 4 h2o c H2O H2O + fa4 c Fatty acid (Anteiso-C15:0) + 6 coa c Coenzyme A in the cytosol. 14.0h c+5.0malcoa c+10.0nadph c+2mbcoa c→5.0co2 c+6.0coa c+4.0h2o c+10.0nadp c+fa4 c (EC 2.3.1.41), no gene assigned.
- crn D c D-Carnitine + atp c ATP C10H12N5O13P3 + coa c Coenzyme A => pi c Phosphate + adp c ADP C10H12N5O10P2 + crnDcoa c D-carnitinyl-CoA in the cytosol. atp c+coa c+crn D c→adp c+crnDcoa c+pi c, encoded by WP_011097553.
- hdeACP c Cis-hexadec-9-enoyl-[acyl-carrier protein] (n-C16:1) + pi c Phosphate + h c H+ => hdceap c Hexadecanoyl-phosphate (n-C16:1) + ACP c Acyl carrier protein in the cytosol. h c+hdeACP c+pi c→ACP c+hdceap c, no gene assigned.
- ACP c Acyl carrier protein + ocdca c Octadecanoate (n-C18:0) + atp c ATP C10H12N5O13P3 => amp c AMP C10H12N5O7P + ppi c Diphosphate + ocdcaACP c Octadecanoyl-ACP (n-C18:0ACP) in the cytosol. ACP c+atp c+ocdca c→amp c+ocdcaACP c+ppi c (EC 6.2.1.20), no gene assigned.
- pi c Phosphate + h c H+ + ocdcaACP c Octadecanoyl-ACP (n-C18:0ACP) => ocdcap c Octadecanoyl-phosphate (n-C18:0) + ACP c Acyl carrier protein in the cytosol. h c+ocdcaACP c+pi c→ACP c+ocdcap c, no gene assigned.
- ACP c Acyl carrier protein + hdca c Hexadecanoate (n-C16:0) + atp c ATP C10H12N5O13P3 => amp c AMP C10H12N5O7P + ppi c Diphosphate + palmACP c Palmitoyl-ACP (n-C16:0ACP) in the cytosol. ACP c+atp c+hdca c→amp c+palmACP c+ppi c (EC 6.2.1.20), no gene assigned.
- pi c Phosphate + h c H+ + palmACP c Palmitoyl-ACP (n-C16:0ACP) => ACP c Acyl carrier protein + hdcap c Hexadecanoyl-phosphate (n-C16:0) in the cytosol. h c+palmACP c+pi c→ACP c+hdcap c, no gene assigned.
- h c H+ + malACP c Malonyl-[acyl-carrier protein] + palmACP c Palmitoyl-ACP (n-C16:0ACP) => 3ooctdACP c 3-Oxooctadecanoyl-[acyl-carrier protein] + co2 c CO2 CO2 + ACP c Acyl carrier protein in the cytosol. h c+malACP c+palmACP c→3ooctdACP c+ACP c+co2 c (EC 2.3.1.41), encoded by WP_011098136.
- glyc3p c Glycerol 3-phosphate + palmACP c Palmitoyl-ACP (n-C16:0ACP) => 1hdecg3p c 1-hexadecanoyl-sn-glycerol 3-phosphate + ACP c Acyl carrier protein in the cytosol. glyc3p c+palmACP c→1hdecg3p c+ACP c (EC 2.3.1.15), no gene assigned.
- gly c Glycine + pram c 5-Phospho-beta-D-ribosylamine + atp c ATP C10H12N5O13P3 <=> pi c Phosphate + adp c ADP C10H12N5O10P2 + h c H+ + gar c N1-(5-Phospho-D-ribosyl)glycinamide in the cytosol. atp c+gly c+pram c⇌adp c+gar c+h c+pi c (EC 6.3.4.13), encoded by WP_004089504.
- for c Formate + gar c N1-(5-Phospho-D-ribosyl)glycinamide + atp c ATP C10H12N5O13P3 => pi c Phosphate + adp c ADP C10H12N5O10P2 + h c H+ + fgam c N2-Formyl-N1-(5-phospho-D-ribosyl)glycinamide in the cytosol. atp c+for c+gar c→adp c+fgam c+h c+pi c, encoded by WP_004087416.
- h c H+ + fmn c FMN C17H19N4O9P + atp c ATP C10H12N5O13P3 => fad c Flavin adenine dinucleotide oxidized + ppi c Diphosphate in the cytosol. atp c+fmn c+h c→fad c+ppi c (EC 2.7.7.2), encoded by WP_011098115.
- h c H+ + 2 pyr c Pyruvate => co2 c CO2 CO2 + alac S c (S)-2-Acetolactate in the cytosol. h c+2.0pyr c→alac S c+co2 c (EC 2.2.1.6), encoded by WP_004572809.
- 23dhmb c (R)-2,3-Dihydroxy-3-methylbutanoate + nadp c Nicotinamide adenine dinucleotide phosphate <=> h c H+ + nadph c Nicotinamide adenine dinucleotide phosphate - reduced + alac S c (S)-2-Acetolactate in the cytosol. 23dhmb c+nadp c⇌alac S c+h c+nadph c (EC 1.1.1.86, 1.1.1.383), encoded by WP_004572810.
- 14 h c H+ + 10 nadph c Nicotinamide adenine dinucleotide phosphate - reduced + ivcoa c Isovaleryl-CoA + 5 malcoa c Malonyl CoA C24H33N7O19P3S => 5 co2 c CO2 CO2 + 10 nadp c Nicotinamide adenine dinucleotide phosphate + fa3 c Fatty acid (Iso-C15:0) + 4 h2o c H2O H2O + 6 coa c Coenzyme A in the cytosol. 14.0h c+5.0malcoa c+10.0nadph c+ivcoa c→5.0co2 c+6.0coa c+4.0h2o c+10.0nadp c+fa3 c (EC 2.3.1.41), no gene assigned.
- ttdca c Tetradecanoate (n-C14:0) + atp c ATP C10H12N5O13P3 + coa c Coenzyme A => amp c AMP C10H12N5O7P + ppi c Diphosphate + tdcoa c Tetradecanoyl-CoA (n-C14:0CoA) in the cytosol. atp c+coa c+ttdca c→amp c+ppi c+tdcoa c, encoded by WP_011097553 or WP_004088270 or WP_004088285.
- tdcoa c Tetradecanoyl-CoA (n-C14:0CoA) + h2o c H2O H2O => h c H+ + ttdca c Tetradecanoate (n-C14:0) + coa c Coenzyme A in the cytosol. h2o c+tdcoa c→coa c+h c+ttdca c (EC 3.1.2.2), encoded by WP_004088074.
- ppa c Propionate (n-C3:0) + atp c ATP C10H12N5O13P3 + coa c Coenzyme A => amp c AMP C10H12N5O7P + ppi c Diphosphate + ppcoa c Propanoyl-CoA in the cytosol. atp c+coa c+ppa c→amp c+ppcoa c+ppi c (EC 6.2.1.17), encoded by WP_004088285.
- oaa c Oxaloacetate + ppcoa c Propanoyl-CoA + h2o c H2O H2O => h c H+ + 2mcit c 2-Methylcitrate + coa c Coenzyme A in the cytosol. h2o c+oaa c+ppcoa c→2mcit c+coa c+h c (EC 2.3.3.5), encoded by WP_004087864.
- glutar c Glutarate + atp c ATP C10H12N5O13P3 + coa c Coenzyme A => pi c Phosphate + adp c ADP C10H12N5O10P2 + glutcoa c Glutaryl-CoA mitochondria in the cytosol. atp c+coa c+glutar c→adp c+pi c+glutcoa c (EC 6.2.1.6), encoded by WP_004090370.
- pi c Phosphate + h c H+ + myrsACP c Myristoyl-ACP (n-C14:0ACP) => ACP c Acyl carrier protein + ttdcap c Tetradecanoyl-phosphate (n-C14:0) in the cytosol. h c+myrsACP c+pi c→ACP c+ttdcap c, no gene assigned.
- pi c Phosphate + nadp c Nicotinamide adenine dinucleotide phosphate + acg5sa c N-Acetyl-L-glutamate 5-semialdehyde <=> acg5p c N-Acetyl-L-glutamyl 5-phosphate + h c H+ + nadph c Nicotinamide adenine dinucleotide phosphate - reduced in the cytosol. acg5sa c+nadp c+pi c⇌acg5p c+h c+nadph c (EC 1.2.1.38), encoded by WP_011097577.
- nad c Nicotinamide adenine dinucleotide + hmgth c Hydroxymethylglutathione <=> Sfglutth c S-Formylglutathione + h c H+ + nadh c Nicotinamide adenine dinucleotide - reduced in the cytosol. hmgth c+nad c⇌Sfglutth c+h c+nadh c (EC 1.1.1.284), encoded by WP_004090975.
- 2 h c H+ + 3sala c 3-Sulfino-L-alanine => ala L c L-Alanine + so2 c Sulfur dioxide in the cytosol. 3sala c+2.0h c→ala L c+so2 c (EC 4.1.1.12, 4.4.1.1), encoded by WP_004089067.
- trnaala c TRNA(Ala) + ala L c L-Alanine + atp c ATP C10H12N5O13P3 => amp c AMP C10H12N5O7P + alatrna c L-Alanyl-tRNA(Ala) + ppi c Diphosphate in the cytosol. ala L c+atp c+trnaala c→alatrna c+amp c+ppi c (EC 6.1.1.7), encoded by WP_004087615.
- ala L c L-Alanine <=> ala D c D-Alanine in the cytosol. ala L c⇌ala D c (EC 5.1.1.1), encoded by WP_004088182.
- pydx5p c Pyridoxal 5'-phosphate + ala D c D-Alanine => pyam5p c Pyridoxamine 5'-phosphate + pyr c Pyruvate in the cytosol. ala D c+pydx5p c→pyam5p c+pyr c, encoded by WP_012382734.
- pyam5p c Pyridoxamine 5'-phosphate + h2o c H2O H2O + o2 c O2 O2 => h2o2 c Hydrogen peroxide + pydx5p c Pyridoxal 5'-phosphate + nh4 c Ammonium in the cytosol. h2o c+o2 c+pyam5p c→h2o2 c+nh4 c+pydx5p c (EC 1.4.3.5), encoded by WP_004090626.
- 2 h2o2 c Hydrogen peroxide => 2 h2o c H2O H2O + o2 c O2 O2 in the cytosol. 2.0h2o2 c→2.0h2o c+o2 c (EC 1.11.1.6, 1.11.1.21), encoded by WP_012382660.
- h2o2 c Hydrogen peroxide + 2 gthrd c Reduced glutathione => gthox c Oxidized glutathione + 2 h2o c H2O H2O in the cytosol. 2.0gthrd c+h2o2 c→gthox c+2.0h2o c (EC 1.11.1.9), encoded by WP_004572911 or WP_172632657.
- h c H+ + nadh c Nicotinamide adenine dinucleotide - reduced + gthox c Oxidized glutathione <=> nad c Nicotinamide adenine dinucleotide + 2 gthrd c Reduced glutathione in the cytosol. gthox c+h c+nadh c⇌2.0gthrd c+nad c (EC 1.8.1.7), encoded by WP_004087874.
- 2 h c H+ + 4 gthrd c Reduced glutathione + slnt c Selenite => gthox c Oxidized glutathione + dgslnt c Selenodiglutathione + 3 h2o c H2O H2O in the cytosol. 4.0gthrd c+2.0h c+slnt c→dgslnt c+gthox c+3.0h2o c, no gene assigned.
- h c H+ + nadph c Nicotinamide adenine dinucleotide phosphate - reduced + dgslnt c Selenodiglutathione => gslnt c Glutathiolselenolate + nadp c Nicotinamide adenine dinucleotide phosphate + gthrd c Reduced glutathione in the cytosol. dgslnt c+h c+nadph c→gslnt c+gthrd c+nadp c, no gene assigned.
- nadph c Nicotinamide adenine dinucleotide phosphate - reduced + gslnt c Glutathiolselenolate => nadp c Nicotinamide adenine dinucleotide phosphate + seln c Selenide + gthrd c Reduced glutathione in the cytosol. gslnt c+nadph c→gthrd c+nadp c+seln c, no gene assigned.
- grxox c Glutaredoxin (oxidized) + 2 gthrd c Reduced glutathione => gthox c Oxidized glutathione + grxrd c Glutaredoxin (reduced) in the cytosol. grxox c+2.0gthrd c→grxrd c+gthox c (EC 1.8.4.2), encoded by WP_004087527 or WP_004087414.
- grxrd c Glutaredoxin (reduced) + udp c UDP C9H11N2O12P2 => dudp c DUDP C9H11N2O11P2 + grxox c Glutaredoxin (oxidized) + h2o c H2O H2O in the cytosol. grxrd c+udp c→dudp c+grxox c+h2o c, no gene assigned.
- dudp c DUDP C9H11N2O11P2 + atp c ATP C10H12N5O13P3 <=> adp c ADP C10H12N5O10P2 + dutp c DUTP C9H11N2O14P3 in the cytosol. atp c+dudp c⇌adp c+dutp c (EC 2.7.4.6), encoded by WP_004083578 or WP_004087997.
- dutp c DUTP C9H11N2O14P3 + h2o c H2O H2O => h c H+ + dump c DUMP C9H11N2O8P + ppi c Diphosphate in the cytosol. dutp c+h2o c→dump c+h c+ppi c (EC 3.6.1.9, 3.6.1.23), encoded by WP_004087579.
- dump c DUMP C9H11N2O8P + h2o c H2O H2O => pi c Phosphate + duri c Deoxyuridine in the cytosol. dump c+h2o c→duri c+pi c (EC 3.1.3.5, 3.1.3.89), encoded by WP_004084374.
- pi c Phosphate + g3p c Glyceraldehyde 3-phosphate + nad c Nicotinamide adenine dinucleotide <=> 13dpg c 3-Phospho-D-glyceroyl phosphate + h c H+ + nadh c Nicotinamide adenine dinucleotide - reduced in the cytosol. g3p c+nad c+pi c⇌13dpg c+h c+nadh c (EC 1.2.1.59, 1.2.1.12), encoded by WP_004089784.
- 3pg c 3-Phospho-D-glycerate + atp c ATP C10H12N5O13P3 <=> 13dpg c 3-Phospho-D-glyceroyl phosphate + adp c ADP C10H12N5O10P2 in the cytosol. 3pg c+atp c⇌13dpg c+adp c (EC 2.7.2.3), encoded by WP_011098278.
- 2 h c H+ + 2 flxr c Flavodoxin reduced + gtp c GTP C10H12N5O14P3 => dgtp c DGTP C10H12N5O13P3 + 2 flxso c Flavodoxin semi oxidized + h2o c H2O H2O in the cytosol. 2.0flxr c+gtp c+2.0h c→dgtp c+2.0flxso c+h2o c, no gene assigned.
- dgtp c DGTP C10H12N5O13P3 + h2o c H2O H2O => h c H+ + ppi c Diphosphate + dgmp c DGMP C10H12N5O7P in the cytosol. dgtp c+h2o c→dgmp c+h c+ppi c (EC 3.6.1.9, 3.6.1.19), encoded by WP_011097520.
- dgmp c DGMP C10H12N5O7P + h2o c H2O H2O => pi c Phosphate + dgsn c Deoxyguanosine in the cytosol. dgmp c+h2o c→dgsn c+pi c (EC 3.1.3.5, 3.1.3.89), encoded by WP_004084374.
- skm5p c Shikimate 5-phosphate + pep c Phosphoenolpyruvate <=> pi c Phosphate + 3psme c 5-O-(1-Carboxyvinyl)-3-phosphoshikimate in the cytosol. pep c+skm5p c⇌3psme c+pi c (EC 2.5.1.19), encoded by WP_004091079.
- 3psme c 5-O-(1-Carboxyvinyl)-3-phosphoshikimate => pi c Phosphate + chor c Chorismate in the cytosol. 3psme c→chor c+pi c (EC 4.2.3.5), encoded by WP_004090653.
- chor c Chorismate + gln L c L-Glutamine => 4adcho c 4-amino-4-deoxychorismate + glu L c L-Glutamate in the cytosol. chor c+gln L c→4adcho c+glu L c (EC 2.6.1.85), no gene assigned.
- akg c 2-Oxoglutarate + phe L c L-Phenylalanine <=> phpyr c Phenylpyruvate + glu L c L-Glutamate in the cytosol. akg c+phe L c⇌glu L c+phpyr c (EC 2.6.1.57, 2.6.1.5, 2.6.1.1, 2.6.1.9), encoded by WP_011097801 or WP_004085070 or WP_004083408 or WP_004088317.
- akg c 2-Oxoglutarate + asp L c L-Aspartate <=> glu L c L-Glutamate + oaa c Oxaloacetate in the cytosol. akg c+asp L c⇌glu L c+oaa c (EC 2.6.1.1), encoded by WP_004088476 or WP_004085070 or WP_004090963.
- glu L c L-Glutamate + acamoxm c N Acetyl L 2 amino 6 oxopimelate C9H11NO6 => akg c 2-Oxoglutarate + 26dapime c N6 Acetyl LL 2 6 diaminopimelate C9H15N2O5 in the cytosol. glu L c+acamoxm c→akg c+26dapime c, encoded by WP_004088476 or WP_004090963.
- akg c 2-Oxoglutarate + tyr L c L-Tyrosine <=> glu L c L-Glutamate + 34hpp c 3-(4-Hydroxyphenyl)pyruvate in the cytosol. akg c+tyr L c⇌34hpp c+glu L c (EC 2.6.1.57, 2.6.1.5, 2.6.1.1, 2.6.1.9), encoded by WP_004085070 or WP_004083408 or WP_004088317.
- trnaglu c TRNA (Glu) + glu L c L-Glutamate + atp c ATP C10H12N5O13P3 => amp c AMP C10H12N5O7P + ppi c Diphosphate + glutrna c L-Glutamyl-tRNA(Glu) in the cytosol. atp c+glu L c+trnaglu c→amp c+glutrna c+ppi c (EC 6.1.1.17, 6.1.1.24), encoded by WP_011097706 or WP_004088131.
- h c H+ + nadph c Nicotinamide adenine dinucleotide phosphate - reduced + glutrna c L-Glutamyl-tRNA(Glu) => trnaglu c TRNA (Glu) + nadp c Nicotinamide adenine dinucleotide phosphate + glu1sa c L-Glutamate 1-semialdehyde in the cytosol. glutrna c+h c+nadph c→glu1sa c+nadp c+trnaglu c (EC 1.2.1.70), encoded by WP_004087400.
- glu1sa c L-Glutamate 1-semialdehyde <=> 5aop c 5-Amino-4-oxopentanoate in the cytosol. glu1sa c⇌5aop c (EC 5.4.3.8), encoded by WP_004089531.
- 2 5aop c 5-Amino-4-oxopentanoate => h c H+ + ppbng c Porphobilinogen + 2 h2o c H2O H2O in the cytosol. 2.05aop c→h c+2.0h2o c+ppbng c (EC 4.2.1.24), encoded by WP_004089540.
- h c H+ + nadph c Nicotinamide adenine dinucleotide phosphate - reduced + dedol c Dehydrodolichol => nadp c Nicotinamide adenine dinucleotide phosphate + dolichol c Dolichol C15H28O in the cytosol. h c+nadph c+dedol c→nadp c+dolichol c, no gene assigned.
- nadp c Nicotinamide adenine dinucleotide phosphate + ser L c L-Serine <=> h c H+ + nadph c Nicotinamide adenine dinucleotide phosphate - reduced + 2amsa c 2-Aminomalonate semialdehyde in the cytosol. nadp c+ser L c⇌2amsa c+h c+nadph c (EC 1.1.1.276), encoded by WP_004087583 or WP_004089106 or WP_004085289.
- nadp c Nicotinamide adenine dinucleotide phosphate + ser D c D-Serine <=> h c H+ + nadph c Nicotinamide adenine dinucleotide phosphate - reduced + 2amsa c 2-Aminomalonate semialdehyde in the cytosol. nadp c+ser D c⇌2amsa c+h c+nadph c, encoded by WP_004087583 or WP_004089106 or WP_004085289.
- h c H+ + 4ppcys c N-((R)-4-Phosphopantothenoyl)-L-cysteine => pan4p c Pantetheine 4'-phosphate + co2 c CO2 CO2 in the cytosol. 4ppcys c+h c→co2 c+pan4p c (EC 4.1.1.36), encoded by WP_011097509.
- pan4p c Pantetheine 4'-phosphate + h c H+ + atp c ATP C10H12N5O13P3 => ppi c Diphosphate + dpcoa c Dephospho-CoA in the cytosol. atp c+h c+pan4p c→dpcoa c+ppi c (EC 2.7.7.3), encoded by WP_004087910.
- atp c ATP C10H12N5O13P3 + dpcoa c Dephospho-CoA => adp c ADP C10H12N5O10P2 + h c H+ + coa c Coenzyme A in the cytosol. atp c+dpcoa c→adp c+coa c+h c (EC 2.7.1.24), encoded by WP_004090385.
- ppa c Propionate (n-C3:0) + atp c ATP C10H12N5O13P3 + coa c Coenzyme A => pi c Phosphate + adp c ADP C10H12N5O10P2 + ppcoa c Propanoyl-CoA in the cytosol. atp c+coa c+ppa c→adp c+pi c+ppcoa c (EC 6.2.1.13), encoded by WP_004088285.
- pi c Phosphate + nadp c Nicotinamide adenine dinucleotide phosphate + aspsa c L-Aspartate 4-semialdehyde <=> 4pasp c 4-Phospho-L-aspartate + h c H+ + nadph c Nicotinamide adenine dinucleotide phosphate - reduced in the cytosol. aspsa c+nadp c+pi c⇌4pasp c+h c+nadph c (EC 1.2.1.11), encoded by WP_004090657.
- asp L c L-Aspartate + atp c ATP C10H12N5O13P3 <=> 4pasp c 4-Phospho-L-aspartate + adp c ADP C10H12N5O10P2 in the cytosol. asp L c+atp c⇌4pasp c+adp c (EC 2.7.2.4), encoded by WP_012382659.
- h c H+ + nadh c Nicotinamide adenine dinucleotide - reduced + tpalm2eACP c Trans-Hexadec-2-enoyl-[acyl-carrier protein] => nad c Nicotinamide adenine dinucleotide + palmACP c Palmitoyl-ACP (n-C16:0ACP) in the cytosol. h c+nadh c+tpalm2eACP c→nad c+palmACP c (EC 1.3.1.9), encoded by WP_004089628.
- nad c Nicotinamide adenine dinucleotide + dscl c Dihydrosirohydrochlorin => h c H+ + nadh c Nicotinamide adenine dinucleotide - reduced + scl c Sirohydrochlorin in the cytosol. dscl c+nad c→h c+nadh c+scl c (EC 1.3.1.76), encoded by WP_004088148.